SRR9274903.asm1 (Gibbons-Lab/2021_microbiome_course_data): Transport, ABC system
Organism: an organism or community that the file does not name
6 reactions and 6 genes.
The model file names no subsystems; reactions are grouped by the subsystem or pathway that their identifiers have in BiGG, VMH, KEGG or MetaCyc, so a group may be only a fragment of its pathway.

reaction | equation | compartment | EC | gene rule | PMID
GABA transport via ABC system  periplasm | 4-Aminobutanoate [periplasm] + ATP [cytosol] + H2O [cytosol] -> 4-Aminobutanoate [cytosol] + ADP [cytosol] + H+ [cytosol] + Phosphate [cytosol] | several | - | k141_731_36 | -
Carnosine transport via ABC system  periplasm | ATP [cytosol] + L-Carnosine [periplasm] + H2O [cytosol] -> ADP [cytosol] + L-Carnosine [cytosol] + H+ [cytosol] + Phosphate [cytosol] | several | - | - | -
Phenylacetaldehyde transport via ABC system  periplasm | ATP [cytosol] + H2O [cytosol] + Phenylacetaldehyde [periplasm] -> ADP [cytosol] + H+ [cytosol] + Phenylacetaldehyde [cytosol] + Phosphate [cytosol] | several | - | k141_243_41 | -
Phenyl ethylamine transport via ABC system  periplasm | ATP [cytosol] + H2O [cytosol] + Phenethylamine [periplasm] -> ADP [cytosol] + H+ [cytosol] + Phenethylamine [cytosol] + Phosphate [cytosol] | several | - | k141_243_41 | -
Siroheme transport via ABC system  periplasm to cytosol | ATP [cytosol] + H2O [cytosol] + Siroheme [periplasm] -> ADP [cytosol] + H+ [cytosol] + Phosphate [cytosol] + Siroheme [cytosol] | several | - | k141_242_8 and k141_731_39 | -
Urea transport via ABC system (periplasm) | ATP [cytosol] + H2O [cytosol] + Urea [periplasm] -> ADP [cytosol] + H+ [cytosol] + Phosphate [cytosol] + Urea [cytosol] | several | - | k141_1003_12 or k141_786_67 | -

Genes: k141_731_36, k141_243_41, k141_242_8, k141_731_39, k141_1003_12, k141_786_67